Lysine metabolism in Staphylococcus epidermidis BVS058A4
Subsystem of AGORA2 Staphylococcus epidermidis BVS058A4, a genome-scale metabolic model of Staphylococcus epidermidis BVS058A4, version 2.01. It holds 13 reactions and 17 genes.

- N2-Acetyl-L-aminoadipyl-delta-phosphate + NADPH -> N2-Acetyl-L-aminoadipate semialdehyde + NADP+ + phosphate in the cytosol. Lysine biosynthesis AAA pathway 2/AcetylCoA to Lysine, encoded by WP_002476732.1 or HMPREF9281_RS08635.
- H2O + Lysopine + NADP+ <-> H+ + L-lysine + NADPH + Pyruvate in the cytosol. N2-(D-1-carboxylethyl)-L-lysine:NADP+ oxidoreductase (L-lysine-forming), encoded by WP_002476800.1 or HMPREF9281_RS08130.
- H+ + L-lysine -> 1,5-Diaminopentane + CO2 in the cytosol. lysine decarboxylase (EC 4.1.1.18), encoded by HMPREF9281_RS00860.
- L-Aspartate 4-semialdehyde + Pyruvate <-> 4-hydroxy-tetrahydrodipicolinate + H2O + H+ in the cytosol. 4-hydroxy-tetrahydrodipicolinate synthase, encoded by 883130.3.687.peg.
- 4-hydroxy-tetrahydrodipicolinate + H+ + NADH <-> H2O + NAD+ + 2,3,4,5-Tetrahydrodipicolinate in the cytosol. 4-hydroxy-tetrahydrodipicolinate reductase, encoded by 883130.3.688.peg.
- L-glutamate + H2O + H+ + 2,3,4,5-Tetrahydrodipicolinate -> LL-2,6-Diaminoheptanedioate + 2-Oxoglutarate in the cytosol. L,L-diaminopimelate aminotransferase (irreversible), encoded by 883130.3.689.peg.
- LL-2,6-Diaminoheptanedioate <-> meso-2,6-Diaminoheptanedioate in the cytosol. diaminopimelate epimerase (EC 5.1.1.7), encoded by HMPREF9281_RS08610.
- meso-2,6-Diaminoheptanedioate + H+ -> CO2 + L-lysine in the cytosol. diaminopimelate decarboxylase (EC 4.1.1.20), encoded by 883130.3.1726_22.peg or 883130.3.955_21.peg.
- 2-Oxoglutarate + N6-Acetyl-LL-2,6-diaminoheptanedioate <-> N Acetyl L 2 amino 6 oxopimelate + L-glutamate in the cytosol. Acetyl-L,L-diaminopimelate aminotransferase (EC 2.6.1.-), encoded by 883130.3.1857.peg or 883130.3.690.peg.
- D-lysine <-> 2,5-Diaminohexanoate in the cytosol. D-2,6-Diaminohexanoic acid 5,6-aminomutase, encoded by WP_002477610.1.
- H2O + N6-Acetyl-LL-2,6-diaminoheptanedioate -> LL-2,6-Diaminoheptanedioate + Acetate in the cytosol. N-acetyl-L,L-diaminopimelate deacetylase irreversible, encoded by 883130.3.691_18.peg.
- 2-Oxocarboxylate + D-lysine <-> 6-amino-2-oxohexanoic acid + D-Amino acid + H+ in the cytosol. D-Lysine:2-oxocarboxylate aminotransferase, encoded by dat [WP_001830829.1].
- 2-oxoadipate(2-) + NAD+ + Ammonium <-> 2-aminomuconate(2-) + H2O + H+ + NADH in the cytosol. rxn01421, encoded by WP_002476995.1.

Genes: 883130.3.689.peg, 883130.3.688.peg, 883130.3.687.peg, WP_002476732.1, HMPREF9281_RS08635, 883130.3.1857.peg, 883130.3.690.peg, WP_002476800.1, HMPREF9281_RS08130, WP_002477610.1, 883130.3.691_18.peg, 883130.3.1726_22.peg, 883130.3.955_21.peg, HMPREF9281_RS08610, dat, HMPREF9281_RS00860, WP_002476995.1